Reactions with no subsystem in an organism or community that the file does not name
Subsystem of 1334 (emmaatlls/git_repository_emma), a genome-scale metabolic model of an organism or community that the file does not name. It holds 312 reactions and 16 genes.

reaction | equation | compartment | EC | gene rule | PMID
AALDH: Aryl alcohol dehydrogenase | NADH + Phenylacetaldehyde <=> NAD+ + Phenylethyl alcohol | cytosol | - | BIPGIN_02730 | -
ADSELR: Phosphoadenylyl selenate reductase  thioredoxin | 3'-Phosphoadenylylselenate + Reduced thioredoxin => 2 H+ + Adenosine 3',5'-bisphosphate + Selenite + Oxidized thioredoxin | cytosol | - | BIPGIN_00095 or BIPGIN_01557 | -
ALCDpp: Alcohol dehydrogenase  forward rxn  ethanol   acetaldehyde | Ethanol + Pyrroloquinoline-quinone => Acetaldehyde + Reduced pyrroloquinoline-quinone | periplasm | - | - | -
ANSN: Anthranilate synthase (NH3) | Chorismate + Ammonia => Anthranilate + H2O + Pyruvate | cytosol | - | BIPGIN_01894 | -
ACLSa_1: Pyruvate acetaldehydetransferase (decarboxylating) | 2 H+ + Pyruvate + Thiamine diphosphate => 2-(alpha-Hydroxyethyl)thiamine diphosphate + CO2 | cytosol | - | BIPGIN_00528 | -
ACHBS2: 2-aceto-2-hydroxybutanoate synthase | 2-(alpha-Hydroxyethyl)thiamine diphosphate + 2-Oxobutanoate => (S)-2-Aceto-2-hydroxybutanoate + H+ + Thiamine diphosphate | cytosol | - | BIPGIN_00528 | -
Growth: Biomass reaction | 0.000223 10-Formyltetrahydrofolate + 0.513689 L-Alanine + 0.000223 S-Adenosyl-L-methionine + 0.295792 L-Arginine + 0.241055 L-Asparagine + 0.241055 L-Aspartate + 54.1248 ATP + 0.005205 Calcium + 0.005205 Chloride + 0.000576 CoA + 0.0001 Co2+ + 0.133508 CTP + 0.000709 Copper + 0.09158 L-Cysteine + 0.026166 DATP + 0.027017 DCTP + 0.027017 DGTP + 0.026166 DTTP + 0.000223 FAD + 0.006715 Fe2+ + 0.007808 Iron (Fe3+) + 0.26316 L-Glutamine + 0.26316 L-Glutamate + 0.612638 Glycine + 0.001 Glycerol teichoic acid n45 unlinked unsubstituted + 0.001 Glycerol teichoic acid n45 unlinked D ala substituted + 0.001 Glycerol teichoic acid n45 unlinked glucose substituted + 0.215096 GTP + 48.6015 H2O + 0.094738 L-Histidine + 0.290529 L-Isoleucine + 0.195193 Potassium + 0.450531 L-Leucine + 5e-05 Lipoteichoic acid n24 linked glucose substituted + 5e-05 Lipoteichoic acid n24 linked N acetyl D glucosamine + 5e-05 Lipoteichoic acid n24 linked D alanine substituted + 5e-05 Lipoteichoic acid n24 linked unsubstituted + 0.343161 L-Lysine + 0.153686 L-Methionine + 0.008675 Magnesium + 0.000223 5,10-Methylenetetrahydrofolate + 0.000691 Manganese + 0.0001 Menaquinol 8 + 0.001831 NAD+ + 0.000447 NADP+ + 0.01 Peptidoglycan subunit of Bacillus subtilis + 0.185265 L-Phenylalanine + 0.221055 L-Proline + 0.000223 Pyridoxal 5'-phosphate + 0.000223 Riboflavin C17H20N4O6 + 0.215792 L-Serine + 0.004338 Sulfate + 0.000223 5,6,7,8-Tetrahydrofolate + 0.000223 Thiamine diphosphate + 0.253687 L-Threonine + 0.056843 L-Tryptophan + 0.137896 L-Tyrosine + 0.144104 UTP + 0.423162 L-Valine + 0.000341 Zinc => 53.95 ADP + 53.95 H+ + 53.9457 Phosphate + 0.773903 Diphosphate | cytosol | - | - | -
ACLSb_1: Acetolactate synthase | 2-(alpha-Hydroxyethyl)thiamine diphosphate + Pyruvate => (S)-2-Acetolactate + H+ + Thiamine diphosphate | cytosol | - | BIPGIN_00528 | -
ASNN_1: L-asparaginase | L-Asparagine + H2O => L-Aspartate + H+ + Ammonia | cytosol | - | BIPGIN_02387 | -
ASPO5_2: L-aspartate oxidase (deaminating; oxaloacetate) | L-Aspartate + H2O + O2 => Hydrogen peroxide + H+ + Ammonia + Oxaloacetate | cytosol | - | BIPGIN_03282 | -
CATpp: Catalase  periplasm | 2 Hydrogen peroxide => 2 H2O + O2 | periplasm | - | BIPGIN_02735 | -
GLNS_1: Glutamine synthetase | ATP + L-Glutamate + Ammonia => ADP + L-Glutamine + Phosphate | cytosol | - | BIPGIN_04552 | -
GRXR: Glutaredoxin reductase | Glutaredoxin (oxidized) + 2 Reduced glutathione => Glutaredoxin (reduced) + Oxidized glutathione | cytosol | 1.8.4.2 | - | -
H2CO3D2: Carboxylic acid dissociation | H+ + Bicarbonate <=> Carbonic acid | cytosol | - | none (spontaneous) | -
MTAM_1 | 5-Formyltetrahydrofolate + H+ <=> H2O + 5,10-Methenyltetrahydrofolate | cytosol | - | - | -
NADHPO: NADH peroxidase | Hydrogen peroxide + H+ + NADH => 2 H2O + NAD+ | cytosol | 1.11.1.1 | BIPGIN_01078 | -
ORNCD_1: Ornithine cyclodeaminase | L Ornithine => H+ + Ammonia + L-Proline | cytosol | - | BIPGIN_04185 | -
PHEOR: L-phenylalanine oxidoreductase (decarboxylating) | O2 + L-Phenylalanine => CO2 + H2O + 2 Phenylacetamide | cytosol | - | - | -
AMID2_1: Amidase | H2O + 2 Phenylacetamide => H+ + Ammonia + Phenylacetic acid | cytosol | - | BIPGIN_01375 | -
TMDK2: Thymidine kinase GTPThymidine | GTP + Thymidine => DTMP + GDP + H+ | cytosol | - | BIPGIN_04519 | -
UREA_1: Urease | H2O + Urea => CO2 + 2 Ammonia | cytosol | - | BIPGIN_01270 and BIPGIN_01272 and BIPGIN_01273 | -
EX_12dgr160_e: 1 2 Diacyl sn glycerol  dihexadecanoyl  n C160  exchange | 1,2-Diacyl-sn-glycerol (dihexadecanoyl, n-C16:0) <=> | extracellular space | - | - | -
EX_12dgr180_e: 1 2 Diacyl sn glycerol  dioctadecanoyl  n C180  exchange | 1,2-Diacyl-sn-glycerol (dioctadecanoyl, n-C18:0) <=> | extracellular space | - | - | -
EX_14glucan_e: 1,4-alpha-D-glucan exchange | 1,4-alpha-D-glucan <=> | extracellular space | 2.4.1.161 | - | -
EX_1ag160_e: 1 Acyl sn glycerol  hexadecanoate  exchange | 1 Acyl sn glycerol hexadecanoate <=> | extracellular space | - | - | -
EX_1ag180_e: 1 Acyl sn glycerol  octadecanoate  exchange | 1 Acyl sn glycerol octadecanoate <=> | extracellular space | - | - | -
EX_1ag181d9_e: 1 Acyl sn glycerol  nC181d9  exchange | 1 Acyl sn glycerol nC181d9 <=> | extracellular space | - | - | -
EX_1ag182d9d12_e: 1 Acyl sn glycerol  nC182d9d12  exchange | 1 Acyl sn glycerol nC182d9d12 <=> | extracellular space | - | - | -
EX_23camp_e: 2',3'-Cyclic AMP exchange | 2',3'-Cyclic AMP <=> | extracellular space | - | - | -
EX_23ccmp_e: 2',3'-Cyclic CMP exchange | 2',3'-Cyclic CMP <=> | extracellular space | - | - | -
EX_23cgmp_e: 2',3'-Cyclic GMP exchange | 2',3'-Cyclic GMP <=> | extracellular space | - | - | -
EX_23cump_e: 2',3'-Cyclic UMP exchange | 2',3'-Cyclic UMP <=> | extracellular space | - | - | -
EX_25dkglcn_e: 2 5 diketo D gluconate exchange | 2,5-diketo-D-gluconate <=> | extracellular space | - | - | -
EX_26dap__M_e: Meso-2,6-Diaminoheptanedioate exchange | Meso-2,6-Diaminoheptanedioate <=> | extracellular space | - | - | -
EX_2ameph_e | 2-Aminoethylphosphonate <=> | extracellular space | - | - | -
EX_2m35mdntha_e: N  2 methyl 3 5 dinitrophenyl  4 methyl 3 5 dinitroaniline exchange | N 2 methyl 3 5 dinitrophenyl 4 methyl 3 5 dinitroaniline <=> | extracellular space | - | - | -
EX_34dhpac_e: 3,4-Dihydroxyphenylacetaldehyde exchange | 3,4-Dihydroxyphenylacetaldehyde <=> | extracellular space | - | - | -
EX_35dnta_e: N N bis 3 5 dinitrotolyl  amine exchange | N N bis 3 5 dinitrotolyl amine <=> | extracellular space | - | - | -
EX_3amp_e: 3'-AMP exchange | 3 AMP <=> | extracellular space | - | - | -
EX_3cmp_e: 3'-cmp exchange | 3 CMP <=> | extracellular space | - | - | -
EX_3h4atb_e: 3 Hydroxy 4 acetylthiobutanoic acid exchange | 3 Hydroxy 4 acetylthiobutanoic acid <=> | extracellular space | - | - | -
EX_3mb_e: 3-Methylbutanoic acid exchange | 3-Methylbutanoic acid <=> | extracellular space | - | - | -
EX_3ump_e: 3'-UMP exchange | 3 UMP <=> | extracellular space | - | - | -
EX_4abut_e: 4-Aminobutanoate exchange | 4-Aminobutanoate <=> | extracellular space | - | - | -
EX_4ahmmp_e: 4-Amino-5-hydroxymethyl-2-methylpyrimidin e exchange | 4-Amino-5-hydroxymethyl-2-methylpyrimidine <=> | extracellular space | - | - | -
EX_4hbz_e: EX 4hbz LPAREN e RPAREN | 4-Hydroxybenzoate <=> | extracellular space | - | - | -
EX_4hpro_LT_e: Exchange reaction for hydroxy proline | Trans 4 Hydroxy L proline <=> | extracellular space | - | - | -
EX_5dglcn_e: 5-Dehydro-D-gluconate exchange | 5-Dehydro-D-gluconate <=> | extracellular space | - | - | -
EX_5drib_e | 5'-deoxyribose <=> | extracellular space | - | - | -
EX_LalaDgluMdapDala_e: L-alanine-D-glutamate-meso-2,6-diaminoheptanedioate-D-alanine exchange | L-alanine-D-glutamate-meso-2,6-diaminoheptanedioate-D-alanine <=> | extracellular space | - | - | -
EX_LalaLglu_e: L-alanine-L-glutamate exchange | L-alanine-L-glutamate <=> | extracellular space | - | - | -
EX_Larab_e: Alpha L Arabinan exchange | Alpha L Arabinan <=> | extracellular space | - | - | -
EX_R_3h4atba_e: R  3 Hydroxy 4 acetylthiobutanoic acid exchange | 3 Hydroxy 4 acetylthiobutanoic acid <=> | extracellular space | - | - | -
EX_R_3hdd5ea_e: R  3 Hydroxydodecanoic 5 en acid exchange | 3 Hydroxydodecanoic 5 en acid <=> | extracellular space | - | - | -
EX_R_3hhpa_e: R  3 hydroxyheptanoic acid exchange | 3 hydroxyheptanoic acid <=> | extracellular space | - | - | -
EX_R_3hpocta_e: R  3 Hydroxy 8 phenyloctanoic acid exchange | 3 Hydroxy 8 phenyloctanoic acid <=> | extracellular space | - | - | -
EX_abt__L_e: L Arabinitol exchange | L Arabinitol <=> | extracellular space | - | - | -
EX_abt_e: L Arabinitol exchange | L Arabinitol <=> | extracellular space | - | - | -
EX_ac_e: Acetate exchange | Acetate <=> | extracellular space | - | - | -
EX_acac_e: Acetoacetate exchange | Acetoacetate <=> | extracellular space | - | - | -
EX_acald_e: Acetaldehyde exchange | Acetaldehyde <=> | extracellular space | - | - | -
EX_acgam_e: N-Acetyl-D-glucosamine exchange | N-Acetyl-D-glucosamine <=> | extracellular space | - | - | -
EX_acser_e: O-Acetyl-L-serine exchange | O-Acetyl-L-serine <=> | extracellular space | - | - | -
EX_actn__R_e: EX actn R LPAREN e RPAREN | R Acetoin <=> | extracellular space | - | - | -
EX_acysbmn_e: EX acysbmn LPAREN e RPAREN | Acetyl-cystine-bimane <=> | extracellular space | - | - | -
EX_ade_e: Adenine exchange | Adenine <=> | extracellular space | - | - | -
EX_adn_e: Adenosine exchange | Adenosine <=> | extracellular space | - | - | -
EX_agm_e: Agmatine exchange | Agmatine <=> | extracellular space | - | - | -
EX_akg_e: 2-Oxoglutarate exchange | 2-Oxoglutarate <=> | extracellular space | - | - | -
EX_ala_B_e: Beta-Alanine exchange | Beta-Alanine <=> | extracellular space | - | - | -
EX_ala_L_asp__L_e: Ala L asp L exchange | Ala L asp L <=> | extracellular space | - | - | -
EX_ala_L_glu__L_e: Ala L glu L exchange | Ala L glu L <=> | extracellular space | - | - | -
EX_ala_L_thr__L_e | Ala-L-Thr-L <=> | extracellular space | - | - | -
EX_ala__D_e: D-Alanine exchange | D-Alanine <=> | extracellular space | - | - | -
EX_ala__L_e: L-Alanine exchange | L-Alanine <=> | extracellular space | - | - | -
EX_ala_gln_e: Ala-gln exchange | Ala-Gln <=> | extracellular space | - | - | -
EX_ala_his_e: Ala-His exchange | Ala-His <=> | extracellular space | - | - | -
EX_ala_leu_e: Ala-leu exchange | Ala-Leu <=> | extracellular space | - | - | -
EX_alagly_e: L-alanylglycine exchange | L-alanylglycine <=> | extracellular space | - | - | -
EX_alahis_e: L alaninylhistidine exchange | L alaninylhistidine <=> | extracellular space | - | - | -
EX_alaleu_e: L alaninylleucine exchange | L alaninylleucine <=> | extracellular space | - | - | -
EX_alathr_e: L alaninylthreonine exchange | L alaninylthreonine <=> | extracellular space | - | - | -
EX_alatrp_e: L alaninyltryptophan exchange | L alaninyltryptophan <=> | extracellular space | - | - | -
EX_alltn_e: Allantoin exchange | Allantoin <=> | extracellular space | - | - | -
EX_anhgm_e: N-Acetyl-D-glucosamine(anhydrous)N-Acetylmuramic acid exchange | N-Acetyl-D-glucosamine(anhydrous)N-Acetylmuramic acid <=> | extracellular space | - | - | -
EX_arab__L_e: L-Arabinose exchange | L-Arabinose <=> | extracellular space | - | - | -
EX_arg__L_e: L-Arginine exchange | L-Arginine <=> | extracellular space | - | - | -
EX_asn__L_e: L-Asparagine exchange | L-Asparagine <=> | extracellular space | - | - | -
EX_aso3_e: Arsenite exchange | Arsenite <=> | extracellular space | - | - | -
EX_aso4_e: Arsenate exchange | Arsenate <=> | extracellular space | - | - | -
EX_asp__L_e: L-Aspartate exchange | L-Aspartate <=> | extracellular space | - | - | -
EX_bmn_e: EX bmn LPAREN e RPAREN | Bimane <=> | extracellular space | - | - | -
EX_but_e: Butyrate (n-C4:0) exchange | Butyrate (n-C4:0) <=> | extracellular space | - | - | -
EX_buts_e: Butanesulfonate exchange | Butanesulfonate <=> | extracellular space | - | - | -
EX_bz_e: Benzoate exchange | Benzoate <=> | extracellular space | - | - | -
EX_ca2_e: Calcium exchange | Calcium <=> | extracellular space | 3.6.3.8 | - | -
EX_carn_e: Exchange reaction for carnosine | L-Carnosine <=> | extracellular space | - | - | -
EX_cellb_e: Cellobiose exchange | Cellobiose <=> | extracellular space | - | - | -
EX_cgly_e: Cys-Gly exchange | Cys Gly <=> | extracellular space | - | - | -
EX_ch4s_e: EX ch4s LPAREN e RPAREN | Methanethiol <=> | extracellular space | - | - | -
EX_chol_e: Choline exchange | Choline <=> | extracellular space | - | - | -
EX_chtbs_e: Chitobiose exchange | N,N'-diacetylchitobiose <=> | extracellular space | - | - | -
EX_cit_e: Citrate exchange | Citrate <=> | extracellular space | - | - | -
EX_cl_e: Chloride exchange | Chloride <=> | extracellular space | - | - | -
EX_co2_e: CO2 exchange | CO2 <=> | extracellular space | - | - | -
EX_co_e: EX co LPAREN e RPAREN | Carbon monoxide <=> | extracellular space | - | - | -
EX_cobalt2_e: Co2+ exchange | Co2+ <=> | extracellular space | - | - | -
EX_creat_e: Creatine exchange | Creatine cytosol <=> | extracellular space | - | - | -
EX_crn_e: L-Carnitine exchange | L-Carnitine <=> | extracellular space | - | - | -
EX_csn_e: Cytosine exchange | Cytosine <=> | extracellular space | - | - | -
EX_ctbt_e: Crotonobetaine exchange | Crotonobetaine <=> | extracellular space | - | - | -
EX_cu2_e: Cu2+ exchange | Copper <=> | extracellular space | - | - | -
EX_cyan_e: Hydrogen cyanide exchange | Hydrogen cyanide <=> | extracellular space | - | - | -
EX_cys__L_e: L-Cysteine exchange | L-Cysteine <=> | extracellular space | - | - | -
EX_cytd_e: Cytidine exchange | Cytidine <=> | extracellular space | - | - | -
EX_dad_2_e: Deoxyadenosine exchange | Deoxyadenosine <=> | extracellular space | - | - | -
EX_dag181d9_e: 1 2 Diacyl sn glycerol  nC181d9  exchange | 1 2 Diacyl sn glycerol nC181d9 <=> | extracellular space | - | - | -
EX_dag182d9d12_e: 1 2 Diacyl sn glycerol  nC182d9d12  exchange | 1 2 Diacyl sn glycerol nC182d9d12 <=> | extracellular space | - | - | -
EX_dextrin_e: Dextrin exchange | Dextrin <=> | extracellular space | - | - | -
EX_dmso2_e: Dimethyl sulfone exchange | Dimethyl sulfone <=> | extracellular space | - | - | -
EX_dopa_e: Dopamine exchange | Dopamine <=> | extracellular space | - | - | -
EX_drib_e: Deoxy D Ribose exchange | Deoxyribose <=> | extracellular space | - | - | -
EX_enter_e: Enterochelin exchange | Enterochelin <=> | extracellular space | - | - | -
EX_etha_e: Ethanolamine exchange | Ethanolamine <=> | extracellular space | - | - | -
EX_eths_e: Ethanesulfonate exchange | Ethanesulfonate <=> | extracellular space | - | - | -
EX_fe2_e: Fe2+ exchange | Fe2+ <=> | extracellular space | - | - | -
EX_fe3_e: Fe3+ exchange | Iron (Fe3+) <=> | extracellular space | - | - | -
EX_fe3dcit_e: Fe(III)dicitrate exchange | Fe(III)dicitrate <=> | extracellular space | - | - | -
EX_fe3mcbtt_e: Iron III  chelated mycobactin T exchange | Iron III chelated mycobactin T <=> | extracellular space | - | - | -
EX_fe3pyovd_kt_e: Ferrypyoverdine  P putida KT2440 specific  exchange | Ferrypyoverdine P putida KT2440 specific <=> | extracellular space | - | - | -
EX_fru_e: D-Fructose exchange | D-Fructose <=> | extracellular space | - | - | -
EX_fum_e: Fumarate exchange | Fumarate <=> | extracellular space | - | - | -
EX_g3pc_e: Sn-Glycero-3-phosphocholine exchange | Sn-Glycero-3-phosphocholine <=> | extracellular space | - | - | -
EX_g3pe_e: Sn-Glycero-3-phosphoethanolamine exchange | Sn-Glycero-3-phosphoethanolamine <=> | extracellular space | - | - | -
EX_g3pg_e: Glycerophosphoglycerol exchange | Glycerophosphoglycerol <=> | extracellular space | - | - | -
EX_g3ps_e: Glycerophosphoserine exchange | Glycerophosphoserine <=> | extracellular space | - | - | -
EX_gal_bD_e: Beta D-Galactose exchange | Beta D-Galactose <=> | extracellular space | - | - | -
EX_gal_e: D-Galactose exchange | D-Galactose <=> | extracellular space | - | - | -
EX_galct__D_e: D-Galactarate exchange | D-Galactarate <=> | extracellular space | - | - | -
EX_galt_e: Galactitol exchange | Galactitol <=> | extracellular space | - | - | -
EX_galur_e: D-Galacturonate exchange | D-Galacturonate <=> | extracellular space | - | - | -
EX_gam_e: D-Glucosamine exchange | D-Glucosamine <=> | extracellular space | - | - | -
EX_glc__D_e: D-Glucose exchange | D-Glucose <=> | extracellular space | - | - | -
EX_glc__aD_e | Alpha D-glucose <=> | extracellular space | - | - | -
EX_glcn__D_e: D Gluconate exchange | D Gluconate <=> | extracellular space | - | - | -
EX_glcn_e: D-Gluconate exchange | D-Gluconate <=> | extracellular space | - | - | -
EX_glcr_e: D-Glucarate exchange | D-Glucarate <=> | extracellular space | - | - | -
EX_glcur_e: D-Glucuronate exchange | D-Glucuronate <=> | extracellular space | - | - | -
EX_gln__L_e: L-Glutamine exchange | L-Glutamine <=> | extracellular space | - | - | -
EX_glu__L_e: L-Glutamate exchange | L-Glutamate <=> | extracellular space | - | - | -
EX_glucan4_e: Beta-1,3/1,4-glucan (Barley, n=4, Glc beta1->3,4 Glc) exchange | Beta-1,3/1,4-glucan (Barley, n=4, Glc beta1->3,4 Glc) <=> | extracellular space | - | - | -
EX_glucan6_e: Beta-1,3/1,4-glucan (Barley, n=6, Glc beta1->3,4 Glc) exchange | Beta-1,3/1,4-glucan (Barley, n=6, Glc beta1->3,4 Glc) <=> | extracellular space | - | - | -
EX_glutar_e: Glutarate exchange | Glutarate <=> | extracellular space | - | - | -
EX_gly_asn__L_e: Gly asn L exchange | Gly asn L <=> | extracellular space | - | - | -
EX_gly_asp__L_e: Gly asp L exchange | Gly asp L <=> | extracellular space | - | - | -
EX_gly_cys_e: Gly-cys exchange | Gly-Cys <=> | extracellular space | - | - | -
EX_gly_e: Glycine exchange | Glycine <=> | extracellular space | - | - | -
EX_gly_gln_e | Gly-Gln <=> | extracellular space | - | - | -
EX_gly_glu__L_e: Gly glu L exchange | Gly glu L <=> | extracellular space | - | - | -
EX_gly_leu_e | Gly-Leu <=> | extracellular space | - | - | -
EX_gly_met_e: Gly-met exchange | Gly-Met <=> | extracellular space | - | - | -
EX_gly_phe_e: Gly-Phe exchange | Gly-Phe <=> | extracellular space | - | - | -
EX_gly_pro__L_e: Gly pro L exchange | Gly pro L C7H12N2O3 <=> | extracellular space | - | - | -
EX_gly_tyr_e: Gly-tyr exchange | Gly-Tyr <=> | extracellular space | - | - | -
EX_glyald_e: D-Glyceraldehyde exchange | D-Glyceraldehyde <=> | extracellular space | - | - | -
EX_glyb_e: Glycine betaine exchange | Glycine betaine <=> | extracellular space | - | - | -
EX_glyc2p_e: Glycerol 2-phosphate exchange | Glycerol 2-phosphate <=> | extracellular space | - | - | -
EX_glyc3p_e: Glycerol 3-phosphate exchange | Glycerol 3-phosphate <=> | extracellular space | - | - | -
EX_glyc_e: Glycerol exchange | Glycerol <=> | extracellular space | - | - | -
EX_glyclt_e: Glycolate exchange | Glycolate <=> | extracellular space | - | - | -
EX_glygln_e: L glycinylglutamine exchange | L glycinylglutamine <=> | extracellular space | - | - | -
EX_glyglu_e: L glycinylglutamate exchange | L glycinylglutamate <=> | extracellular space | - | - | -
EX_glygly_e: Exchange reaction for glycylglycine | Glycylglycine <=> | extracellular space | - | - | -
EX_glyglygln_e | Glycine-glycine-glutamine tripeptide <=> | extracellular space | - | - | -
EX_glymet_e: L Glycinylmethionine exchange | L Glycinylmethionine <=> | extracellular space | - | - | -
EX_glyphe_e: Exchange reaction for glycylphenylalaine | Glycylphenylalanine <=> | extracellular space | - | - | -
EX_glyser_e: L glycinylserine exchange | L glycinylserine <=> | extracellular space | - | - | -
EX_gsn_e: Guanosine exchange | Guanosine <=> | extracellular space | - | - | -
EX_gthrd_e: Reduced glutathione exchange | Reduced glutathione <=> | extracellular space | - | - | -
EX_gua_e: Guanine exchange | Guanine <=> | extracellular space | - | - | -
EX_h2o2_e: Hydrogen peroxide exchange | Hydrogen peroxide <=> | extracellular space | - | - | -
EX_h2o_e: H2O exchange | H2O <=> | extracellular space | - | - | -
EX_h2s_e: Hydrogen sulfide exchange | Hydrogen sulfide <=> | extracellular space | - | - | -
EX_h_e: H+ exchange | H+ <=> | extracellular space | - | - | -
EX_hdca_e: Hexadecanoate (n-C16:0) exchange | Hexadecanoate (n-C16:0) <=> | extracellular space | - | - | -
EX_hexs_e: Hexanesulfonate exchange | Hexanesulfonate <=> | extracellular space | - | - | -
EX_his__L_e: L-Histidine exchange | L-Histidine <=> | extracellular space | - | - | -
EX_hisgly_e: L histidinylglycine exchange | L histidinylglycine <=> | extracellular space | - | - | -
EX_hishis_e: L histidinylhistidine exchange | L histidinylhistidine <=> | extracellular space | - | - | -
EX_hpta_e: Heptanoate exchange | Heptanoate <=> | extracellular space | - | - | -
EX_hxan_e: Hypoxanthine exchange | Hypoxanthine <=> | extracellular space | - | - | -
EX_icit_e: Isocitrate exchange | Isocitrate <=> | extracellular space | - | - | -
EX_idon__L_e: L-Idonate exchange | L-Idonate <=> | extracellular space | - | - | -
EX_ile__L_e: L-Isoleucine exchange | L-Isoleucine <=> | extracellular space | - | - | -
EX_ind3ac_e: EX ind3ac LPAREN e RPAREN | Indole 3 acetate <=> | extracellular space | - | - | -
EX_inost_e: Myo-Inositol exchange | Myo-Inositol <=> | extracellular space | - | - | -
EX_ins_e: Inosine exchange | Inosine <=> | extracellular space | - | - | -
EX_isetac_e: Isethionic acid exchange | Isethionic acid <=> | extracellular space | - | - | -
EX_istfrnA_e | Iron bound extracellular staphyloferrin A <=> | extracellular space | - | - | -
EX_istfrnB_e | Iron bound extracellular staphyloferrin B <=> | extracellular space | - | - | -
EX_istnt_e: Isethionate exchange | Isethionate <=> | extracellular space | - | - | -
EX_k_e: K+ exchange | Potassium <=> | extracellular space | - | - | -
EX_lac__D_e: D-lactate exchange | D-Lactate <=> | extracellular space | - | - | -
EX_lac__L_e: L-Lactate exchange | L-Lactate <=> | extracellular space | - | - | -
EX_lcts_e: Lactose exchange | Lactose <=> | extracellular space | - | - | -
EX_leu__L_e: L-Leucine exchange | L-Leucine <=> | extracellular space | - | - | -
EX_leuleu_e: Exchange reaction for leucylleucine | Leucylleucine <=> | extracellular space | - | - | -
EX_lipoate_e: Lipoate exchange | Lipoate <=> | extracellular space | - | - | -
EX_lmn2_e: Laminaribiose exchange | Laminaribiose <=> | extracellular space | - | - | -
EX_lnlc_e: Linoleic acid (all cis C18:2) exchange | Linoleic acid (all cis C18:2) n-6 <=> | extracellular space | - | - | -
EX_lys__L_e: L-Lysine exchange | L-Lysine <=> | extracellular space | - | - | -
EX_lysglugly_e | Lysine-glutamine-glycine tripeptide <=> | extracellular space | - | - | -
EX_mal__D_e: D-Malate exchange | D-Malate <=> | extracellular space | - | - | -
EX_mal__L_e: L-Malate exchange | L-Malate <=> | extracellular space | - | - | -
EX_malt_e: Maltose exchange | Maltose <=> | extracellular space | - | - | -
EX_malthp_e: EX malthp LPAREN e RPAREN | Maltoheptaose <=> | extracellular space | - | - | -
EX_malthx_e: Maltohexaose exchange | Maltohexaose <=> | extracellular space | - | - | -
EX_malttr_e: Maltotriose exchange | Maltotriose <=> | extracellular space | - | - | -
EX_maltttr_e: Maltotetraose exchange | Maltotetraose <=> | extracellular space | - | - | -
EX_man_e: D-Mannose exchange | D-Mannose <=> | extracellular space | - | - | -
EX_mcbtt_e: Mycobactin T exchange | Mycobactin T <=> | extracellular space | - | - | -
EX_melib_e: Melibiose exchange | Melibiose <=> | extracellular space | - | - | -
EX_meoh_e: Methanol exchange | Methanol <=> | extracellular space | - | - | -
EX_met_L_ala__L_e: Met L ala L exchange | Met L ala L C8H16N2O3S <=> | extracellular space | - | - | -
EX_met__D_e: D-Methionine exchange | D-Methionine <=> | extracellular space | - | - | -
EX_met__L_e: L-Methionine exchange | L-Methionine <=> | extracellular space | - | - | -
EX_metglcur_e: 1-O-methyl-Beta-D-glucuronate exchange | 1-O-methyl-Beta-D-glucuronate <=> | extracellular space | - | - | -
EX_metox_e: L Methionine S oxide exchange | L Methionine S oxide <=> | extracellular space | - | - | -
EX_metsox_R__L_e: L-methionine-R-sulfoxide exchange | L-methionine-R-sulfoxide <=> | extracellular space | - | - | -
EX_metsox_S__L_e: L-Methionine S-oxide exchange | L-Methionine Sulfoxide <=> | extracellular space | - | - | -
EX_mg2_e: Mg exchange | Magnesium <=> | extracellular space | - | - | -
EX_mmet_e: S-Methyl-L-methionine exchange | S-Methyl-L-methionine <=> | extracellular space | - | - | -
EX_mn2_e: Mn2+ exchange | Manganese <=> | extracellular space | - | - | -
EX_mnl_e: D-Mannitol exchange | D-Mannitol <=> | extracellular space | - | - | -
EX_mobd_e: Molybdate exchange | Molybdate <=> | extracellular space | - | - | -
EX_mso3_e: Methanesulfonate exchange | Methanesulfonate <=> | extracellular space | - | - | -
EX_nh4_e: Ammonia exchange | Ammonium <=> | extracellular space | - | - | -
EX_no2_e: Nitrite exchange | Nitrite <=> | extracellular space | - | - | -
EX_no3_e: Nitrate exchange | Nitrate <=> | extracellular space | - | - | -
EX_no_e: Nitric oxide exchange | Nitric oxide <=> | extracellular space | - | - | -
EX_o2_e: O2 exchange | O2 <=> | extracellular space | - | - | -
EX_oaa_e: Oxaloacetate exchange | Oxaloacetate <=> | extracellular space | 5.3.2.2 | - | -
EX_ocdca_e: Octadecanoate (n-C18:0) exchange | Octadecanoate (n-C18:0) <=> | extracellular space | - | - | -
EX_ocdcea_e: Octadecenoate (n-C18:1) exchange | Octadecenoate (n-C18:1) <=> | extracellular space | - | - | -
EX_orn__D_e: Exchange of Ornithine | D-Ornithine <=> | extracellular space | - | - | -
EX_orn__L_e: Ornithine exchange | L Ornithine <=> | extracellular space | - | - | -
EX_orn_e: Ornithine exchange | Ornithine <=> | extracellular space | - | - | -
EX_orot_e: Orotate exchange | Orotate <=> | extracellular space | - | - | -
EX_oxa_e: Oxalate exchange | Oxalate <=> | extracellular space | - | - | -
EX_pdima_e: EX pdima LPAREN e RPAREN | Phthiocerol dimycocerosate A (Mtb) <=> | extracellular space | - | - | -
EX_pea_e: Phenylethyl alcohol exchange | Phenylethyl alcohol <=> | extracellular space | - | - | -
EX_peamn_e: Phenethylamine exchange | Phenethylamine <=> | extracellular space | - | - | -
EX_pentso3_e: EX pentso3 LPAREN e RPAREN | Pentanesulfonate <=> | extracellular space | - | - | -
EX_phe__L_e: L-Phenylalanine exchange | L-Phenylalanine <=> | extracellular space | - | - | -
EX_pheme_e: Protoheme exchange | Protoheme <=> | extracellular space | - | - | -
EX_pheocta_e: 8 Phenyloctanoic acid exchange | 8 Phenyloctanoic acid <=> | extracellular space | - | - | -
EX_pi_e: Phosphate exchange | Phosphate <=> | extracellular space | - | - | -
EX_pnto__R_e: (R)-Pantothenate exchange | (R)-Pantothenate <=> | extracellular space | - | - | -
EX_ppa_e: Propionate exchange | Propionate (n-C3:0) <=> | extracellular space | - | - | -
EX_pro__L_e: L-Proline exchange | L-Proline <=> | extracellular space | - | - | -
EX_progly_e: L-Prolinylglycine exchange | L-Prolinylglycine <=> | extracellular space | - | - | -
EX_ptrc_e: Putrescine exchange | Putrescine <=> | extracellular space | - | - | -
EX_pyovd_kt_e: Pyoverdine  P putida specific  exchange | Pyoverdine P putida specific <=> | extracellular space | - | - | -
EX_pyr_e: Pyruvate exchange | Pyruvate <=> | extracellular space | - | - | -
EX_raffin_e: Raffinose exchange | Raffinose <=> | extracellular space | - | - | -
EX_rib__D_e: D-Ribose exchange | D-Ribose <=> | extracellular space | - | - | -
EX_ribflv_e: Riboflavin exchange | Riboflavin C17H20N4O6 <=> | extracellular space | - | - | -
EX_rmn_e: L-Rhamnose exchange | L-Rhamnose <=> | extracellular space | - | - | -
EX_s_e: EX s LPAREN e RPAREN | Sulfur <=> | extracellular space | - | - | -
EX_salchs4_e: Salmochelin S4 exchange | Salmochelin-S4 <=> | extracellular space | - | - | -
EX_salchs4fe_e: Salmochelin S4 Fe III exchange | Salmochelin-S4-Fe-III <=> | extracellular space | - | - | -
EX_sbt__D_e: D-Sorbitol exchange | D-Sorbitol <=> | extracellular space | - | - | -
EX_sel_e: Selenate exchange | Selenate <=> | extracellular space | - | - | -
EX_ser__D_e: D-Serine exchange | D-Serine <=> | extracellular space | - | - | -
EX_ser__L_e: L-Serine exchange | L-Serine <=> | extracellular space | - | - | -
EX_serglugly_e | Serine-glutamine-glycine tripeptide <=> | extracellular space | - | - | -
EX_skm_e: Shikimate exchange | Shikimate <=> | extracellular space | - | - | -
EX_slnt_e: Selenite exchange | Selenite <=> | extracellular space | - | - | -
EX_so3_e: Sulfite exchange | Sulfite <=> | extracellular space | - | - | -
EX_so4_e: Sulfate exchange | Sulfate <=> | extracellular space | - | - | -
EX_spmd_e: Spermidine exchange | Spermidine <=> | extracellular space | - | - | -
EX_stfrnA_e | Staphyloferrin A <=> | extracellular space | - | - | -
EX_stfrnB_e | Staphyloferrin B <=> | extracellular space | - | - | -
EX_succ_e: Succinate exchange | Succinate <=> | extracellular space | - | - | -
EX_sucr_e: Sucrose exchange | Sucrose <=> | extracellular space | - | - | -
EX_sula_e: Sulfoacetate exchange | Sulfoacetate <=> | extracellular space | - | - | -
EX_tag160_e: Triacylglycerol  hexadecanoate  exchange | Triacylglycerol hexadecanoate <=> | extracellular space | - | - | -
EX_tag180_e: Triacylglycerol  octadecanoate  exchange | Triacylglycerol octadecanoate <=> | extracellular space | - | - | -
EX_tag181d9_e: Triacylglycerol  nC181d9  exchange | Triacylglycerol nC181d9 <=> | extracellular space | - | - | -
EX_tag182d9d12_e: Triacylglycerol  nC182d9d12  exchange | Triacylglycerol nC182d9d12 <=> | extracellular space | - | - | -
EX_tartr__L_e: L-tartrate exchange | L-tartrate <=> | extracellular space | - | - | -
EX_taur_e: Taurine exchange | Taurine <=> | extracellular space | - | - | -
EX_tcynt_e: Thiocyanate exchange | Thiocyanate <=> | extracellular space | - | - | -
EX_thr__L_e: L-Threonine exchange | L-Threonine <=> | extracellular space | - | - | -
EX_tnt_e: 2 4 6 Trinitrotoluene exchange | 2 4 6 Trinitrotoluene <=> | extracellular space | - | - | -
EX_tre_e: Trehalose exchange | Trehalose <=> | extracellular space | - | - | -
EX_trp__L_e: L-Tryptophan exchange | L-Tryptophan <=> | extracellular space | - | - | -
EX_tsul_e: Thiosulfate exchange | Thiosulfate <=> | extracellular space | - | - | -
EX_ttdcea_e: Tetradecenoate (n-C14:1) exchange | Tetradecenoate (n-C14:1) <=> | extracellular space | - | - | -
EX_tyr__L_e: L-Tyrosine exchange | L-Tyrosine <=> | extracellular space | - | - | -
EX_ura_e: Uracil exchange | Uracil <=> | extracellular space | - | - | -
EX_urea_e: Urea exchange | Urea <=> | extracellular space | - | - | -
EX_uri_e: Uridine exchange | Uridine <=> | extracellular space | - | - | -
EX_val__L_e: L-Valine exchange | L-Valine <=> | extracellular space | - | - | -
EX_vanlt_e: EX vanlt LPAREN e RPAREN | Vanillate <=> | extracellular space | - | - | -
EX_xan_e: Xanthine exchange | Xanthine <=> | extracellular space | - | - | -
EX_xtsn_e: Xanthosine exchange | Xanthosine <=> | extracellular space | - | - | -
EX_xyl3_e: Xylotriose exchange | Xylotriose <=> | extracellular space | - | - | -
EX_xyl__D_e: D-Xylose exchange | D-Xylose <=> | extracellular space | - | - | -
EX_xylan4_e: Xylan (4 backbone units, 1 glcur side chain) exchange | Xylan (4 backbone units, 1 glcur side chain) <=> | extracellular space | - | - | -
EX_xylb_e: Xylobiose exchange | Xylobiose <=> | extracellular space | - | - | -
EX_zn2_e: Zinc exchange | Zinc <=> | extracellular space | - | - | -